A KEGG organism pathway
Organism: Ostreococcus tauri (Eukaryotes > Plants > Green algae > Mamiellophyceae)
Derived from the reference map by orthology, which does not show that the pathway is active here.

Reaction sequence 1:
1. ADP => dADP. dADP + Thioredoxin disulfide + H2O <=> Thioredoxin + ADP (R02017, EC 1.17.4.1). Catalysed by ribonucleoside-diphosphate reductase subunit M1: OT_ostta01g00090; ribonucleoside-diphosphate reductase subunit M2: OT_ostta08g00560, OT_ostta12g01230.
2. dADP <=> dATP. ATP + dADP <=> ADP + dATP (R01137, EC 2.7.4.6). Catalysed by nucleoside-diphosphate kinase: OT_ostta11g02505, OT_ostta11g03110, OT_ostta15g00150.
3. New starting compound: GDP => dGDP. dGDP + Thioredoxin disulfide + H2O <=> GDP + Thioredoxin (R02019, EC 1.17.4.1). Catalysed by ribonucleoside-diphosphate reductase subunit M1: OT_ostta01g00090; ribonucleoside-diphosphate reductase subunit M2: OT_ostta08g00560, OT_ostta12g01230.
4. dGDP <=> dGTP. ATP + dGDP <=> ADP + dGTP (R01857, EC 2.7.4.6). Catalysed by nucleoside-diphosphate kinase: OT_ostta11g02505, OT_ostta11g03110, OT_ostta15g00150.
5. New starting compound: CDP => dCDP. dCDP + Thioredoxin disulfide + H2O <=> Thioredoxin + CDP (R02024, EC 1.17.4.1). Catalysed by ribonucleoside-diphosphate reductase subunit M1: OT_ostta01g00090; ribonucleoside-diphosphate reductase subunit M2: OT_ostta08g00560, OT_ostta12g01230.
6. dCDP <=> dCTP. ATP + dCDP <=> ADP + dCTP (R02326, EC 2.7.4.6). Catalysed by nucleoside-diphosphate kinase: OT_ostta11g02505, OT_ostta11g03110, OT_ostta15g00150.
7. New starting compound: UDP <=> dUDP. dUDP + Thioredoxin disulfide + H2O <=> Thioredoxin + UDP (R02018, EC 1.17.4.1). Catalysed by ribonucleoside-diphosphate reductase subunit M1: OT_ostta01g00090; ribonucleoside-diphosphate reductase subunit M2: OT_ostta08g00560, OT_ostta12g01230.
8. dUDP <=> dUTP. ATP + dUDP <=> ADP + dUTP (R02331, EC 2.7.4.6). Catalysed by nucleoside-diphosphate kinase: OT_ostta11g02505, OT_ostta11g03110, OT_ostta15g00150.

Reaction sequence 2:
1. UDP <=> dUDP. Reaction R02018 (OT_ostta01g00090, OT_ostta08g00560, OT_ostta12g01230), as in step 7 of reaction sequence 1.
2. dUDP <=> dUTP. Reaction R02331 (OT_ostta11g02505, OT_ostta11g03110, OT_ostta15g00150), as in step 8 of reaction sequence 1.
3. dUTP => dUMP. dUTP + H2O <=> dUMP + Diphosphate (R02100, EC 3.6.1.23). Catalysed by dUTP diphosphatase: OT_ostta17g02305.
4. dUMP => dTMP. dUMP + 5,10-Methylenetetrahydrofolate <=> Dihydrofolate + dTMP (R02101, EC 2.1.1.45). Catalysed by dihydrofolate reductase / thymidylate synthase: OT_ostta01g05920.
5. dTMP => dTDP. ATP + dTMP <=> ADP + dTDP (R02094, EC 2.7.4.9). Catalysed by dTMP kinase: OT_ostta07g01340.
6. dTDP <=> dTTP. ATP + dTDP <=> ADP + dTTP (R02093, EC 2.7.4.6). Catalysed by nucleoside-diphosphate kinase: OT_ostta11g02505, OT_ostta11g03110, OT_ostta15g00150.

Reaction sequence 3:
1. IMP => Xanthosine 5'-phosphate. IMP + NAD+ + H2O <=> Xanthosine 5'-phosphate + NADH + H+ (R01130, EC 1.1.1.205). Catalysed by IMP dehydrogenase: OT_ostta02g00810.
2. Xanthosine 5'-phosphate => GMP. ATP + Xanthosine 5'-phosphate + Ammonia <=> AMP + Diphosphate + GMP (R01230, EC 6.3.5.2). Catalysed by GMP synthase (glutamine-hydrolysing): OT_ostta16g01370. Alternatively: ATP + Xanthosine 5'-phosphate + L-Glutamine + H2O <=> AMP + Diphosphate + GMP + L-Glutamate (R01231, EC 6.3.5.2). Catalysed by GMP synthase (glutamine-hydrolysing): OT_ostta16g01370.
3. GMP <=> GDP. ATP + GMP <=> ADP + GDP (R00332, EC 2.7.4.8). Catalysed by guanylate kinase: OT_ostta12g01995.
4. GDP <=> GTP. ATP + GDP <=> ADP + GTP (R00330, EC 2.7.4.6). Catalysed by nucleoside-diphosphate kinase: OT_ostta11g02505, OT_ostta11g03110, OT_ostta15g00150.

Reaction sequence 4:
1. UMP <=> UDP. ATP + UMP <=> ADP + UDP (R00158, EC 2.7.4.14, 2.7.4.22). Catalysed by uridylate kinase: OT_ostta16g01780; UMP-CMP kinase: OT_ostta01g05040.
2. UDP <=> UTP. ATP + UDP <=> ADP + UTP (R00156, EC 2.7.4.6). Catalysed by nucleoside-diphosphate kinase: OT_ostta11g02505, OT_ostta11g03110, OT_ostta15g00150.
3. UTP => CTP. ATP + UTP + Ammonia <=> ADP + Orthophosphate + CTP (R00571, EC 6.3.4.2). Catalysed by CTP synthase: OT_ostta01g03600. Alternatively: ATP + UTP + L-Glutamine + H2O <=> ADP + Orthophosphate + CTP + L-Glutamate (R00573, EC 6.3.4.2). Catalysed by CTP synthase: OT_ostta01g03600.
4. CTP <=> CDP. ATP + CDP <=> ADP + CTP (R00570, EC 2.7.4.6). Catalysed by nucleoside-diphosphate kinase: OT_ostta11g02505, OT_ostta11g03110, OT_ostta15g00150.

Reaction sequence 5 (genes listed for only part of it):
1. IMP => N6-(1,2-Dicarboxyethyl)-AMP. GTP + IMP + L-Aspartate <=> GDP + Orthophosphate + N6-(1,2-Dicarboxyethyl)-AMP (R01135, EC 6.3.4.4). Catalysed by adenylosuccinate synthase: OT_ostta06g00520.
2. N6-(1,2-Dicarboxyethyl)-AMP => AMP. Reaction R01083. No gene is listed for this step.
3. AMP <=> ADP. ATP + AMP <=> 2 ADP (R00127, EC 2.7.4.3). Catalysed by adenylate kinase: OT_ostta04g03520, OT_ostta05g00550, OT_ostta07g03730, OT_ostta08g00060, OT_ostta09g02360; adenylate kinase: OT_ostta03g05480.
4. ADP <=> ATP. ATP + NDP <=> ADP + Nucleoside triphosphate (R00331, EC 2.7.4.6). Catalysed by nucleoside-diphosphate kinase: OT_ostta11g02505, OT_ostta11g03110, OT_ostta15g00150.

Further reactions:
- AMP => IMP. AMP + H2O <=> IMP + Ammonia (R00181, EC 3.5.4.6). Catalysed by AMP deaminase: OT_ostta02g04470.
- IMP => Inosine. IMP + H2O <=> Inosine + Orthophosphate (R01126, EC 3.1.3.5, 3.1.3.99, 3.1.3.-). Catalysed by 5'-nucleotidase: OT_ostta12g00480; IMP and pyridine-specific 5'-nucleotidase: OT_ostta06g01180.
- AMP => Adenosine. AMP + H2O <=> Adenosine + Orthophosphate (R00183, EC 3.1.3.5). Catalysed by 5'-nucleotidase: OT_ostta12g00480.
- GMP => Guanosine. GMP + H2O <=> Guanosine + Orthophosphate (R01227, EC 3.1.3.5). Catalysed by 5'-nucleotidase: OT_ostta12g00480.
- ADP => AMP. ADP + H2O <=> AMP + Orthophosphate (R00122, EC 3.6.1.5). Catalysed by apyrase: OT_ostta04g01140.
- Adenine <=> AMP. AMP + Diphosphate <=> Adenine + 5-Phospho-alpha-D-ribose 1-diphosphate (R00190, EC 2.4.2.7). Catalysed by adenine phosphoribosyltransferase: OT_ostta11g00870.
- Hypoxanthine => IMP. IMP + Diphosphate <=> Hypoxanthine + 5-Phospho-alpha-D-ribose 1-diphosphate (R01132, EC 2.4.2.8). Catalysed by hypoxanthine phosphoribosyltransferase: OT_ostta09g02100.
- GDP => GMP. GDP + H2O <=> GMP + Orthophosphate (R00328, EC 3.6.1.5). Catalysed by apyrase: OT_ostta04g01140.
- dGMP => Deoxyguanosine. dGMP + H2O <=> Deoxyguanosine + Orthophosphate (R01968, EC 3.1.3.5, 3.1.3.89). Catalysed by 5'-nucleotidase: OT_ostta12g00480; 5'-deoxynucleotidase: OT_ostta18g01410.
- Guanine => GMP. GMP + Diphosphate <=> Guanine + 5-Phospho-alpha-D-ribose 1-diphosphate (R01229, EC 2.4.2.8). Catalysed by hypoxanthine phosphoribosyltransferase: OT_ostta09g02100.
- dGMP <=> dGDP. ATP + dGMP <=> ADP + dGDP (R02090, EC 2.7.4.8). Catalysed by guanylate kinase: OT_ostta12g01995.
- CDP => CMP. CDP + H2O <=> CMP + Orthophosphate (R00514, EC 3.6.1.5). Catalysed by apyrase: OT_ostta04g01140.
- Uracil => UMP. UMP + Diphosphate <=> Uracil + 5-Phospho-alpha-D-ribose 1-diphosphate (R00966, EC 2.4.2.9). Catalysed by uracil phosphoribosyltransferase: OT_ostta07g03490.
- UMP => Uridine. UMP + H2O <=> Uridine + Orthophosphate (R00963, EC 3.1.3.5). Catalysed by 5'-nucleotidase: OT_ostta12g00480.
- Uridine => UMP. ATP + Uridine <=> ADP + UMP (R00964, EC 2.7.1.48). Catalysed by uridine kinase: OT_ostta15g02350, OT_ostta17g02320.
- Uridine => UMP. GTP + Uridine <=> GDP + UMP (R00968, EC 2.7.1.48). Catalysed by uridine kinase: OT_ostta15g02350, OT_ostta17g02320.
- CMP => Cytidine. CMP + H2O <=> Cytidine + Orthophosphate (R00511, EC 3.1.3.5). Catalysed by 5'-nucleotidase: OT_ostta12g00480.
- Cytidine => CMP. ATP + Cytidine <=> ADP + CMP (R00513, EC 2.7.1.48). Catalysed by uridine kinase: OT_ostta15g02350, OT_ostta17g02320.
- CMP <=> CDP. ATP + CMP <=> ADP + CDP (R00512, EC 2.7.4.14). Catalysed by UMP-CMP kinase: OT_ostta01g05040.
- Cytidine => CMP. GTP + Cytidine <=> GDP + CMP (R00517, EC 2.7.1.48). Catalysed by uridine kinase: OT_ostta15g02350, OT_ostta17g02320.
- Cytidine => Uridine. Cytidine + H2O <=> Uridine + Ammonia (R01878, EC 3.5.4.5). Catalysed by cytidine deaminase: OT_ostta05g00400.
- dCMP => dUMP. dCMP + H2O <=> dUMP + Ammonia (R01663, EC 3.5.4.12). Catalysed by dCMP deaminase: OT_ostta17g00410.
- dUMP => dUDP. ATP + dUMP <=> ADP + dUDP (R02098, EC 2.7.4.9). Catalysed by dTMP kinase: OT_ostta07g01340.
- dUMP => Deoxyuridine. dUMP + H2O <=> Deoxyuridine + Orthophosphate (R02102, EC 3.1.3.5, 3.1.3.89). Catalysed by 5'-nucleotidase: OT_ostta12g00480; 5'-deoxynucleotidase: OT_ostta18g01410.
- Deoxyuridine => dUMP. ATP + Deoxyuridine <=> ADP + dUMP (R02099, EC 2.7.1.21). Catalysed by thymidine kinase: OT_ostta01g04510, OT_ostta02g01850.
- dCMP => Deoxycytidine. dCMP + H2O <=> Deoxycytidine + Orthophosphate (R01664, EC 3.1.3.5, 3.1.3.89). Catalysed by 5'-nucleotidase: OT_ostta12g00480; 5'-deoxynucleotidase: OT_ostta18g01410.
- dCMP <=> dCDP. ATP + dCMP <=> ADP + dCDP (R01665, EC 2.7.4.14). Catalysed by UMP-CMP kinase: OT_ostta01g05040.
- Deoxycytidine => Deoxyuridine. Deoxycytidine + H2O <=> Deoxyuridine + Ammonia (R02485, EC 3.5.4.5). Catalysed by cytidine deaminase: OT_ostta05g00400.
- dTMP => Thymidine. dTMP + H2O <=> Thymidine + Orthophosphate (R01569, EC 3.1.3.5, 3.1.3.89). Catalysed by 5'-nucleotidase: OT_ostta12g00480; 5'-deoxynucleotidase: OT_ostta18g01410.
- Thymidine => dTMP. ATP + Thymidine <=> ADP + dTMP (R01567, EC 2.7.1.21). Catalysed by thymidine kinase: OT_ostta01g04510, OT_ostta02g01850.
- dTDP => dTMP. dTDP + H2O <=> dTMP + Orthophosphate (R02092, EC 3.6.1.5). Catalysed by apyrase: OT_ostta04g01140.
- dTTP => dTDP. dTTP + H2O <=> dTDP + Orthophosphate (R02095, EC 3.6.1.5). Catalysed by apyrase: OT_ostta04g01140.
- Adenosine <=> AMP. ATP + Adenosine <=> ADP + AMP (R00185, EC 2.7.1.20). Catalysed by adenosine kinase: OT_ostta10g03390.
- Xanthine => Xanthosine 5'-phosphate. Xanthosine 5'-phosphate + Diphosphate <=> Xanthine + 5-Phospho-alpha-D-ribose 1-diphosphate (R02142, EC 2.4.2.8). Catalysed by hypoxanthine phosphoribosyltransferase: OT_ostta09g02100.
- Xanthosine 5'-phosphate => Xanthosine. Xanthosine 5'-phosphate + H2O <=> Xanthosine + Orthophosphate (R02719, EC 3.1.3.5). Catalysed by 5'-nucleotidase: OT_ostta12g00480.
- ATP => ADP. ATP + H2O <=> ADP + Orthophosphate (R00086, EC 3.6.1.5). Catalysed by apyrase: OT_ostta04g01140.
- GTP => GDP. GTP + H2O <=> GDP + Orthophosphate (R00335, EC 3.6.1.5). Catalysed by apyrase: OT_ostta04g01140.
- UTP => UDP. UTP + H2O <=> UDP + Orthophosphate (R00159, EC 3.6.1.5). Catalysed by apyrase: OT_ostta04g01140.
- CTP => CDP. CTP + H2O <=> CDP + Orthophosphate (R00569, EC 3.6.1.5). Catalysed by apyrase: OT_ostta04g01140.
- XTP => Xanthosine 5'-phosphate. XTP + H2O <=> Xanthosine 5'-phosphate + Diphosphate (R02720, EC 3.6.1.66). Catalysed by XTP/dITP diphosphohydrolase: OT_ostta01g06270, OT_ostta07g00250.
- dIDP <=> dITP. ATP + dIDP <=> ADP + dITP (R03530, EC 2.7.4.6). Catalysed by nucleoside-diphosphate kinase: OT_ostta11g02505, OT_ostta11g03110, OT_ostta15g00150.
- dITP => 2'-Deoxyinosine 5'-phosphate. dITP + H2O <=> 2'-Deoxyinosine 5'-phosphate + Diphosphate (R03531, EC 3.6.1.66). Catalysed by XTP/dITP diphosphohydrolase: OT_ostta01g06270, OT_ostta07g00250.
- 2'-Deoxyinosine 5'-phosphate => Deoxyinosine. 2'-Deoxyinosine 5'-phosphate + H2O <=> Deoxyinosine + Orthophosphate (R12958, EC 3.1.3.5, 3.1.3.89). Catalysed by 5'-nucleotidase: OT_ostta12g00480; 5'-deoxynucleotidase: OT_ostta18g01410.
- ITP => IDP. ITP + H2O <=> IDP + Orthophosphate (R00719, EC 3.6.1.5). Catalysed by apyrase: OT_ostta04g01140.
- IDP <=> ITP. ATP + IDP <=> ADP + ITP (R00722, EC 2.7.4.6). Catalysed by nucleoside-diphosphate kinase: OT_ostta11g02505, OT_ostta11g03110, OT_ostta15g00150.
- IDP => IMP. IDP + H2O <=> IMP + Orthophosphate (R00961, EC 3.6.1.5). Catalysed by apyrase: OT_ostta04g01140.
- dAMP <=> dADP. ATP + dAMP <=> ADP + dADP (R01547, EC 2.7.4.3). Catalysed by adenylate kinase: OT_ostta04g03520, OT_ostta05g00550, OT_ostta07g03730, OT_ostta08g00060, OT_ostta09g02360; adenylate kinase: OT_ostta03g05480.
- dAMP => Deoxyadenosine. dAMP + H2O <=> Deoxyadenosine + Orthophosphate (R02088, EC 3.1.3.5, 3.1.3.89). Catalysed by 5'-nucleotidase: OT_ostta12g00480; 5'-deoxynucleotidase: OT_ostta18g01410.

Name of this pathway: Nucleotide metabolism - Ostreococcus tauri
KEGG pathway ota01232
Class: Pathway map

Modules complete in this genome:
- Guanine ribonucleotide biosynthesis, IMP => GDP,GTP (M00050)
- Pyrimidine ribonucleotide biosynthesis, UMP => UDP/UTP,CDP/CTP (M00052)
- Deoxyribonucleotide biosynthesis, ADP/GDP/CDP/UDP => dATP/dGTP/dCTP/dUTP (M00053)
- Pyrimidine deoxyribonucleotide biosynthesis, UDP => dTTP (M00938)
